Terpenoid backbone biosynthesis in Tannerella forsythia 92A2
Subsystem of 203275.8 (emmamglass/ProbioticsAndWomensHealth), a genome-scale metabolic model of Tannerella forsythia 92A2. It holds 11 reactions and 10 genes.
The model file names no subsystems; reactions are grouped by the subsystem or pathway that their identifiers have in BiGG, VMH, KEGG or MetaCyc, so a group may be only a fragment of its pathway.
Identifiers like tfo:BFO_1848 are KEGG genes, often of other species, which seem to stand in for this genome's matching genes.

- 2-C-methyl-D-erythritol2-4-cyclodiphosphate + CMP → 2-phospho-4--cytidine5-diphospho-2-C-methyl-D-erythritol in the cytosol. 2-C-methyl-D-erythritol 2,4-cyclodiphosphate synthase (EC 4.6.1.12), encoded by tfo:BFO_1848.
- 4--cytidine5-diphospho-2-C-methyl-D-erythritol + ATP ⇌ ADP + H+ + 2-phospho-4--cytidine5-diphospho-2-C-methyl-D-erythritol in the cytosol. Cdp-Me Kinase (EC 2.7.1.148), encoded by tfo:BFO_2828.
- 2-C-methyl-D-erythritol4-phosphate + NADP ⇌ NADPH + H+ + 1-deoxy-D-xylulose5-phosphate in the cytosol. 1-Deoxy-D-xylulose-5-phosphate isomeroreductase (EC 1.1.1.267), encoded by tfo:BFO_2029.
- 2 H+ + 2-C-methyl-D-erythritol2-4-cyclodiphosphate + 2 Reducedferredoxin ⇌ H2O + 1-Hydroxy-2-methyl-2-butenyl 4-diphosphate + 2 Oxidizedferredoxin in the cytosol. (E)-4-hydroxy-3-methylbut-2-en-1-yl-diphosphate:oxidized ferredoxin (EC 1.17.7.1), encoded by tfo:BFO_1115.
- 1-Hydroxy-2-methyl-2-butenyl 4-diphosphate + NADH + H+ → DMAPP + H2O + NAD in the cytosol. (E)-4-hydroxy-3-methylbut-2-en-1-yl diphosphate reductase (EC 1.17.1.2), encoded by sth:STH1670 or tfo:BFO_0949 or piv:NCTC13079_00754.
- Isopentenyldiphosphate + DMAPP → PPi + H+ + Geranyldiphosphate in the cytosol. (2E,6E)-farnesyl diphosphate synthetase (EC 2.5.1.1), encoded by tfo:BFO_0954.
- Geranyldiphosphate + Isopentenyldiphosphate → Farnesyldiphosphate + PPi + H+ in the cytosol. (2E,6E)-farnesyl diphosphate synthase (EC 2.5.1.10), encoded by tfo:BFO_0954.
- Isopentenyldiphosphate + Farnesyldiphosphate → Geranylgeranyl diphosphate + PPi + H+ in the cytosol. Trans,Trans-Farnesyl-Diphosphate:Isopentenyl-Diphosphate Farnesyltranstransferase (EC 2.5.1.29), encoded by tfo:BFO_0954.
- 5 Isopentenyldiphosphate + Farnesyldiphosphate → 5 PPi + 5 H+ + Farnesylfarnesylgeraniol in the cytosol. (2E,6E)-Farnesyl-Diphosphate:Isopentenyl-Diphosphate Farnesyltranstransferase (Adding 5 Isopentenyl Units) (EC 2.5.1.90), encoded by tfo:BFO_1002.
- NADPH + H+ + 1-Hydroxy-2-methyl-2-butenyl 4-diphosphate → Isopentenyldiphosphate + H2O + NADP in the cytosol. (E)-4-hydroxy-3-methylbut-2-en-1-yl diphosphate reductase (EC 1.17.1.2), encoded by sth:STH1670 or tfo:BFO_0949 or piv:NCTC13079_00754.
- trans,trans,cis-Geranylgeranyl diphosphate + 7 Isopentenyldiphosphate → 7 PPi + 7 H+ + Bactoprenyl diphosphate in the cytosol. Di-Trans,Poly-Cis-Decaprenyl-Diphosphate:Isopentenyl-Diphosphate (EC 2.5.1.31), encoded by tfo:BFO_1444.

Genes: tfo:BFO_1848, sth:STH1670, tfo:BFO_0949, piv:NCTC13079_00754, tfo:BFO_2029, tfo:BFO_2828, tfo:BFO_0954, tfo:BFO_1444, tfo:BFO_1115, tfo:BFO_1002